Populus_trichocarpa_SEED_model (dengxiao01/model_contorl): heterolactic fermentation
Organism: Populus trichocarpa
3 reactions and 6 genes.
The model file names no subsystems; reactions are grouped by the subsystem or pathway that their identifiers have in BiGG, VMH, KEGG or MetaCyc, so a group may be only a fragment of its pathway.

- NAD + 6-Phospho-D-gluconate => NADH + CO2 + D-Ribulose5-phosphate in the cytosol_0. rxn11040 (EC 1.1.1.343, 1.1.1.44), encoded by Potri.T017600.1 or Potri.T017700.1 or Potri.017G106900.1 or Potri.008G113700.1 or Potri.003G135600.1 or Potri.001G095800.1.
- NAD + 6-Phospho-D-gluconate => NADH + CO2 + D-Ribulose5-phosphate in the stroma_0. rxn11040 (EC 1.1.1.343, 1.1.1.44), encoded by Potri.T017600.1 or Potri.T017700.1 or Potri.017G106900.1 or Potri.008G113700.1 or Potri.003G135600.1 or Potri.001G095800.1.
- NAD + 6-Phospho-D-gluconate => NADH + CO2 + D-Ribulose5-phosphate in the mitochondria_0. rxn11040 (EC 1.1.1.343, 1.1.1.44), encoded by Potri.T017600.1 or Potri.T017700.1 or Potri.017G106900.1 or Potri.008G113700.1 or Potri.003G135600.1 or Potri.001G095800.1.